Alanine and Aspartate Metabolism in Escherichia coli str. K-12 substr. MG1655
Subsystem of iEco1339_MG1655 (brunopalau/BIO334), a genome-scale metabolic model of Escherichia coli str. K-12 substr. MG1655. It holds 10 reactions and 12 genes.

1. alanine racemase, EC 5.1.1.1
   L-Alanine <=> D-Alanine  (cytosol)
   Genes: alr or dadX

2. D-Amino acid dehydrogenase, EC 1.4.99.1
   H2O + FAD + D-Alanine => FADH2 + Ammonium + Pyruvate  (cytosol)
   Genes: dadA

3. L-alanine transaminase, EC 2.6.1.2
   2-Oxoglutarate + L-Alanine <=> L-Glutamate + Pyruvate  (cytosol)
   Genes: NONE

4. aspartate transaminase, EC 2.6.1.1
   2-Oxoglutarate + L-Aspartate <=> L-Glutamate + Oxaloacetate  (cytosol)
   Genes: aspC

5. L-asparaginase, EC 3.5.1.1
   L-Asparagine + H2O => L-Aspartate + Ammonium  (periplasm)
   Genes: ansB

6. Valine-pyruvate aminotransferase, EC 2.6.1.66
   3-Methyl-2-oxobutanoate + L-Alanine => L-Valine + Pyruvate  (cytosol)
   Genes: avtA

7. L-asparaginase, EC 3.5.1.1
   H2O + L-Asparagine => Ammonium + L-Aspartate  (cytosol)
   Genes: ansA or iaaA

8. asparagine synthase (glutamine-hydrolysing), EC 6.3.5.4
   ATP + L-Aspartate + H2O + L-Glutamine => L-Glutamate + H+ + Diphosphate + L-Asparagine + AMP  (cytosol)
   Genes: asnB

9. asparagine synthetase, EC 6.3.1.1
   ATP + L-Aspartate + Ammonium => H+ + Diphosphate + L-Asparagine + AMP  (cytosol)
   Genes: asnA

10. L-aspartase, EC 4.3.1.1
   L-Aspartate => Fumarate + Ammonium  (cytosol)
   Genes: aspA